1950478.0 (lanl/friendlyNets): Lipopolysaccharide biosynthesis
Organism: Bacteroidales bacterium UBA3290
20 reactions and 13 genes.
The model file names no subsystems; reactions are grouped by the subsystem or pathway that their identifiers have in BiGG, VMH, KEGG or MetaCyc, so a group may be only a fragment of its pathway.

1. phosphoenolpyruvate:D-arabinose-5-phosphate C-(1-carboxyvinyl)transferase (phosphate-hydrolysing, 2-carboxy-2-oxoethyl-forming) (rxn02331_c0), EC 2.5.1.55, 4.1.2.16
   H2O + Phosphoenolpyruvate + D-Arabinose5-phosphate → 3-Deoxy-D-manno-octulosonate8-phosphate + Phosphate  (cytosol)
   Genes: MDA3821803.1

2. 3-Deoxy-D-manno-octulosonate-8-phosphate 8-phosphohydrolase (rxn02404_c0), EC 3.1.3.45
   H2O + 3-Deoxy-D-manno-octulosonate8-phosphate → Phosphate + KDO  (cytosol)

3. CTP:3-deoxy-D-manno-octulosonate cytidylyltransferase (rxn02405_c0), EC 2.7.7.38
   KDO + CTP → CMP-KDO + PPi + H+  (cytosol)
   Genes: MDA3823453.1

4. CMP-3-deoxy-D-manno-oct-2-ulosonate:(KDO)-lipid IVA 3-deoxy-D-manno-oct-2-ulosonate transferase (rxn03439_c0), EC 2.4.99.13
   KDO-lipid IV(A) + CMP-KDO → CMP + H+ + kdo2-lipid iva  (cytosol)

5. Endotoxin Synthesis (lauroyl transferase) (rxn06865_c0), EC 2.3.1.-, 2.3.1.241
   kdo2-lipid iva + Dodecanoyl-ACP → Lauroyl-KDO2-lipid IV(A) + ACP  (cytosol)

6. Endotoxin Synthesis (myristoyl transferase) (rxn06848_c0), EC 2.3.1.-
   Lauroyl-KDO2-lipid IV(A) + Myristoyl-ACP → kdo2-lipid a + ACP  (cytosol)

7. CMP-3-deoxy-D-manno-oct-2-ulosonate:lipid IVA 3-deoxy-D-manno-oct-2-ulosonate transferase (rxn03182_c0), EC 2.4.99.12
   CMP-KDO + Lipid IV(A) → CMP + H+ + KDO-lipid IV(A)  (cytosol)

8. D-glycero-beta-D-manno-heptose-7-phosphate aldose-ketose-isomerase (rxn03917_c0), EC 5.3.1.28
   Sedoheptulose7-phosphate ⇌ D-Glycero-D-manno-heptose7-phosphate  (cytosol)
   Genes: MDA3821616.1

9. ATP:D-glycero-beta-D-manno-heptose 7-phosphate 1-phosphotransferase (rxn03918_c0), EC 2.7.1.167
   D-Glycero-D-manno-heptose7-phosphate + ATP → D-Glycero-D-manno-heptose1-7-bisphosphate + ADP + H+  (cytosol)
   Genes: MDA3823688.1 or MDA3823688.1

10. D-glycero-beta-D-manno-heptose 1,7-bisphosphate 7-phosphohydrolase (rxn03919_c0), EC 3.1.3.82
   H2O + D-Glycero-D-manno-heptose1-7-bisphosphate → D-Glycero-D-manno-heptose1-phosphate + Phosphate  (cytosol)
   Genes: MDA3823412.1

11. ATP:D-glycero-beta-D-manno-heptose 1-phosphate adenylyltransferase (rxn03916_c0), EC 2.7.7.70
   ATP + D-Glycero-D-manno-heptose1-phosphate → ADP-D-glycero-D-manno-heptose + PPi  (cytosol)
   Genes: MDA3823688.1 or MDA3823688.1

12. ADP-D-glycero-D-manno-heptose 6-epimerase (rxn03511_c0), EC 5.1.3.20
   ADP-D-glycero-D-manno-heptose ⇌ ADP-L-glycero-D-manno-heptose  (cytosol)
   Genes: MDA3822947.1

13. (R)-3-Hydroxytetradecanoly-[acyl-carrier-protein]:UDP-N-acetyl-glucosamine 3-O-(3-hydroxytetradecanoyl)transferase (rxn06729_c0), EC 2.3.1.129
   UDP-N-acetylglucosamine + H+ + HMA → UDP-3-O-(beta-hydroxymyristoyl)-N-acetylglucosamine + ACP  (cytosol)
   Genes: MDA3821338.1

14. UDP-3-O-[(3R)-3-hydroxymyristoyl]-N-acetylglucosamine amidohydrolase (rxn03146_c0), EC 3.5.1.108
   UDP-3-O-(beta-hydroxymyristoyl)-N-acetylglucosamine + H2O ⇌ Acetate + UDP-3-O-(beta-hydroxymyristoyl)-D-glucosamine  (cytosol)
   Genes: MDA3822730.1

15. (3R)-3-hydroxymyristoyl-[acyl-carrier protein]:UDP-3-O-[(3R)-3-hydroxymyristoyl]-alpha-D-glucosamine N-acetyltransferase (rxn06723_c0), EC 2.3.1.191
   UDP-3-O-(beta-hydroxymyristoyl)-D-glucosamine + HMA → UDP-2,3-bis(3-hydroxytetradecanoyl)glucosamine + ACP  (cytosol)
   Genes: MDA3822731.1 or MDA3821340.1

16. UDP-2,3-bis(3-hydroxytetradecanoyl)glucosamine:2,3-bis-(3-hydroxytetradecanoyl)-alpha-D-glucosaminyl-1-phosphate 2,3-bis(3-hydroxytetradecanoyl)-glucosaminyltransferase (rxn03159_c0), EC 2.4.1.182
   UDP-2,3-bis(3-hydroxytetradecanoyl)glucosamine + Lipid X ⇌ UDP + Lipid A disaccharide  (cytosol)
   Genes: MDA3822572.1

17. ATP:2,3,2',3'-tetrakis(3-hydroxytetradecanoyl)-D-glucosaminyl-beta-D-1,6-glucosaminyl-alpha-phosphate 4-O'-phosphotransferase (rxn03181_c0), EC 2.7.1.130
   Lipid A disaccharide + ATP → Lipid IV(A) + ADP + H+  (cytosol)
   Genes: MDA3823820.1

18. UDP-2,3-bis[(3R)-3-hydroxymyristoyl]-alpha-D-glucosamine 2,3-bis[(3R)-3-hydroxymyristoyl]-beta-D-glucosaminyl 1-phosphate phosphohydrolase (rxn03130_c0), EC 3.6.1.54
   H2O + UDP-2,3-bis(3-hydroxytetradecanoyl)glucosamine → 2 H+ + UMP + Lipid X  (cytosol)

19. D-glycero-alpha-D-manno-heptose 7-phosphate aldose-ketose-isomerase (rxn16611_c0), EC 5.3.1.28
   Sedoheptulose7-phosphate ⇌ (5R)-5-[(1R)-1-hydroxy-2-(phosphonatooxy)ethyl]-alpha-D-lyxopyranose  (cytosol)
   Genes: MDA3821616.1

20. ATP:D-glycero-alpha-D-manno-heptose 7-phosphate 1-phosphotransferase (rxn16612_c0), EC 2.7.1.168
   ATP + (5R)-5-[(1R)-1-hydroxy-2-(phosphonatooxy)ethyl]-alpha-D-lyxopyranose → (5R)-5-[(1R)-1-hydroxy-2-(phosphonatooxy)ethyl]-1-O-phosphonato-alpha-D-lyxopyranose + ADP + H+  (cytosol)
   Genes: MDA3822693.1